Cysteine and methionine metabolism - Salmonella enterica subsp. enterica serovar Typhi Ty2
KEGG pathway stt00270
Organism: Salmonella enterica subsp. enterica serovar Typhi Ty2 (Prokaryotes > Bacteria > Enterobacteria > Salmonella)
The steps and any description are KEGG's general ones. This genome's genes are matched to them by orthology.
Class: Metabolism > Amino acid metabolism

Cysteine and methionine are sulfur-containing amino acids. Cysteine is synthesized from serine through different pathways in different organism groups. In bacteria and plants, cysteine is converted from serine (via acetylserine) by transfer of hydrogen sulfide. In animals, methionine-derived homocysteine is used as sulfur source and its condensation product with serine (cystathionine) is converted to cysteine. Cysteine is metabolized to pyruvate in multiple routes. Methionine is an essential amino acid, which animals cannot synthesize. In bacteria and plants, methionine is synthesized from aspartate. S-Adenosylmethionine (SAM), synthesized from methionine and ATP, is a methyl group donor in many important transfer reactions including DNA methylation for regulation of gene expression. SAM may also be used to regenerate methionine in the methionine salvage pathway.

## Methionine biosynthesis, aspartate => homoserine => methionine (module M00017, complete in this genome)
1. L-Aspartate => 4-Phospho-L-aspartate. ATP + L-Aspartate <=> ADP + 4-Phospho-L-aspartate (R00480, EC 2.7.2.4). Catalysed by aspartate kinase: lysC (t4126); bifunctional aspartokinase / homoserine dehydrogenase 1: thrA (t0002); bifunctional aspartokinase / homoserine dehydrogenase 2: metL (t3517).
2. 4-Phospho-L-aspartate => L-Aspartate 4-semialdehyde. L-Aspartate 4-semialdehyde + Orthophosphate + NADP+ <=> 4-Phospho-L-aspartate + NADPH + H+ (R02291, EC 1.2.1.11). Catalysed by aspartate-semialdehyde dehydrogenase: asd (t3981).
3. L-Aspartate 4-semialdehyde <=> L-Homoserine. L-Homoserine + NAD+ <=> L-Aspartate 4-semialdehyde + NADH + H+ (R01773, EC 1.1.1.3). Catalysed by bifunctional aspartokinase / homoserine dehydrogenase 1: thrA; bifunctional aspartokinase / homoserine dehydrogenase 2: metL. Alternatively: L-Homoserine + NADP+ <=> L-Aspartate 4-semialdehyde + NADPH + H+ (R01775, EC 1.1.1.3). Catalysed by bifunctional aspartokinase / homoserine dehydrogenase 1: thrA; bifunctional aspartokinase / homoserine dehydrogenase 2: metL.
4. L-Homoserine <=> O-Succinyl-L-homoserine. Succinyl-CoA + L-Homoserine <=> CoA + O-Succinyl-L-homoserine (R01777, EC 2.3.1.46). Catalysed by homoserine O-succinyltransferase/O-acetyltransferase: metA (t4110).
5. O-Succinyl-L-homoserine => L-Cystathionine. O-Succinyl-L-homoserine + L-Cysteine <=> L-Cystathionine + Succinate (R03260, EC 2.5.1.48). Catalysed by cystathionine gamma-synthase: metB (t3518).
6. From the product of step 3: L-Homoserine => O-Phospho-L-homoserine. ATP + L-Homoserine <=> ADP + O-Phospho-L-homoserine (R01771, EC 2.7.1.39). Catalysed by homoserine kinase: thrB (t0003).
7. O-Phospho-L-homoserine => L-Cystathionine. Reaction R13363. No gene is listed for this step.
8. L-Cystathionine => L-Homocysteine. L-Cystathionine + H2O <=> L-Homocysteine + Ammonia + Pyruvate (R01286, EC 4.4.1.13). Catalysed by cysteine-S-conjugate beta-lyase: metC (t3081); cysteine-S-conjugate beta-lyase: t1470.
9. L-Homocysteine => L-Methionine. 5-Methyltetrahydrofolate + L-Homocysteine <=> Tetrahydrofolate + L-Methionine (R00946, EC 2.1.1.13). Catalysed by 5-methyltetrahydrofolate--homocysteine methyltransferase: metH (t4115). Alternatively: 5-Methyltetrahydropteroyltri-L-glutamate + L-Homocysteine <=> Tetrahydropteroyltri-L-glutamate + L-Methionine (R04405, EC 2.1.1.14). Catalysed by 5-methyltetrahydropteroyltriglutamate--homocysteine methyltransferase: metE (t3332).

## Cysteine biosynthesis, serine => cysteine (module M00021, complete in this genome)
1. L-Serine <=> O-Acetyl-L-serine. L-Serine + Acetyl-CoA <=> O-Acetyl-L-serine + CoA (R00586, EC 2.3.1.30). Catalysed by serine O-acetyltransferase: cysE (t3820).
2. O-Acetyl-L-serine + Hydrogen sulfide => L-Cysteine. O-Acetyl-L-serine + Hydrogen sulfide <=> L-Cysteine + Acetate (R00897, EC 2.5.1.47). Catalysed by cysteine synthase: cysK (t0427), t2401.

## Cysteine biosynthesis, methionine => cysteine (module M00609, partly present)
1. L-Methionine => S-Adenosyl-L-methionine. Orthophosphate + Diphosphate + S-Adenosyl-L-methionine <=> ATP + L-Methionine + H2O (R00177, EC 2.5.1.6). Catalysed by S-adenosylmethionine synthetase: metK (t3002).
2. S-Adenosyl-L-methionine => S-Adenosyl-L-homocysteine. Reaction R10404. No gene is listed for this step.
3. S-Adenosyl-L-homocysteine => S-Ribosyl-L-homocysteine. S-Adenosyl-L-homocysteine + H2O <=> S-Ribosyl-L-homocysteine + Adenine (R00194, EC 3.2.2.9). Catalysed by adenosylhomocysteine nucleosidase: mtn (t0208).
4. S-Ribosyl-L-homocysteine => L-Homocysteine. S-Ribosyl-L-homocysteine <=> (S)-4,5-Dihydroxypentane-2,3-dione + L-Homocysteine (R01291, EC 4.4.1.21). Catalysed by S-ribosylhomocysteine lyase: luxS (t2714).
5. L-Homocysteine => L-Cystathionine. Reaction R10305. No gene is listed for this step.
6. L-Cystathionine <=> L-Cysteine. Reaction R01001. No gene is listed for this step.

## Further reactions
  S-Adenosyl-L-methionine => S-Adenosylmethioninamine. S-Adenosyl-L-methionine + H+ <=> S-Adenosylmethioninamine + CO2 (R00178, EC 4.1.1.50). Catalysed by S-adenosylmethionine decarboxylase: speD (t0170).
  S-Adenosylmethioninamine => 5'-Methylthioadenosine. S-Adenosylmethioninamine + Putrescine <=> 5'-Methylthioadenosine + Spermidine (R01920, EC 2.5.1.16). Catalysed by spermidine synthase: speE (t0171).
  5'-Methylthioadenosine => 5-Methylthio-D-ribose. 5'-Methylthioadenosine + H2O <=> Adenine + 5-Methylthio-D-ribose (R01401, EC 3.2.2.9). Catalysed by adenosylhomocysteine nucleosidase: mtn.
  5'-Methylthioadenosine => S-Methyl-5-thio-D-ribose 1-phosphate. 5'-Methylthioadenosine + Orthophosphate <=> Adenine + S-Methyl-5-thio-D-ribose 1-phosphate (R01402, EC 2.4.2.28). Catalysed by purine-nucleoside/S-methyl-5'-thioadenosine phosphorylase / adenosine deaminase: yfiH (t2617).
  4-Methylthio-2-oxobutanoic acid => L-Methionine. 4-Methylthio-2-oxobutanoic acid + L-Glutamate <=> L-Methionine + 2-Oxoglutarate (R07396, EC 2.6.1.57). Catalysed by aromatic-amino-acid transaminase: tyrB (t4154).
  S-Adenosyl-L-methionine => S-Adenosyl-L-homocysteine. S-Adenosyl-L-methionine + DNA cytosine <=> S-Adenosyl-L-homocysteine + 5-Methylcytosine in DNA (R04858, EC 2.1.1.37). Catalysed by DNA (cytosine-5)-methyltransferase 1: dcm (t0886).
  L-Homoserine => O-Acetyl-L-homoserine. Acetyl-CoA + L-Homoserine <=> CoA + O-Acetyl-L-homoserine (R01776, EC 2.3.1.31). Catalysed by homoserine O-succinyltransferase/O-acetyltransferase: metA.
  O-Acetyl-L-homoserine => L-Homocysteine. O-Acetyl-L-homoserine + Thiosulfate + Thioredoxin + H+ <=> L-Homocysteine + Sulfite + Thioredoxin disulfide + Acetate (R02026). Catalysed by cystathionine gamma-synthase: metB.
  O-Acetyl-L-homoserine => L-Cystathionine. O-Acetyl-L-homoserine + L-Cysteine <=> L-Cystathionine + Acetate (R03217, EC 2.5.1.48). Catalysed by cystathionine gamma-synthase: metB.
  O-Succinyl-L-homoserine => 2-Oxobutanoate. O-Succinyl-L-homoserine + H2O <=> 2-Oxobutanoate + Succinate + Ammonia (R00999, EC 2.5.1.48). Catalysed by cystathionine gamma-synthase: metB.
  2-Oxobutanoate <=> (S)-2-Aminobutanoate. (S)-2-Aminobutanoate + 2-Oxoglutarate <=> 2-Oxobutanoate + L-Glutamate (R10991, EC 2.6.1.42). Catalysed by branched-chain amino acid aminotransferase: ilvE (t3395).
  (S)-2-Aminobutanoate => gamma-L-Glutamyl-L-2-aminobutyrate. ATP + L-Glutamate + (S)-2-Aminobutanoate <=> ADP + Orthophosphate + gamma-L-Glutamyl-L-2-aminobutyrate (R10993, EC 6.3.2.2). Catalysed by glutamate---cysteine ligase: gshA (t2715).
  O-Succinyl-L-homoserine => L-Homocysteine. O-Succinyl-L-homoserine + Hydrogen sulfide <=> L-Homocysteine + Succinate (R01288, EC 2.5.1.48). Catalysed by cystathionine gamma-synthase: metB.
  L-Cysteine <=> Pyruvate. L-Cysteine + H2O <=> Hydrogen sulfide + Pyruvate + Ammonia (R00782, EC 4.4.1.13, 4.4.1.28). Catalysed by cysteine-S-conjugate beta-lyase: metC; cysteine-S-conjugate beta-lyase: t1470; L-cysteine desulfidase: t2401.
  3-Sulfino-L-alanine => 3-Sulfinylpyruvate. 3-Sulfino-L-alanine + 2-Oxoglutarate <=> 3-Sulfinylpyruvate + L-Glutamate (R02619, EC 2.6.1.1). Catalysed by aspartate aminotransferase: aspC (t1936).
  Mercaptopyruvate => Pyruvate. Mercaptopyruvate + Thioredoxin <=> Hydrogen sulfide + Pyruvate + Thioredoxin disulfide (R03105, EC 2.8.1.2). Catalysed by thiosulfate/3-mercaptopyruvate sulfurtransferase: sseA (t0323).
  L-Cysteine <=> Mercaptopyruvate. L-Cysteine + 2-Oxoglutarate <=> Mercaptopyruvate + Glutamate (R00896, EC 2.6.1.1). Catalysed by aspartate aminotransferase: aspC.
  L-Cysteate <=> 3-Sulfopyruvate. L-Cysteate + 2-Oxoglutarate <=> 3-Sulfopyruvate + L-Glutamate (R02433, EC 2.6.1.1). Catalysed by aspartate aminotransferase: aspC.
  L-Cysteine <=> D-Cysteine (R00903, EC 5.1.1.10). Catalysed by amino-acid racemase: ygeA (t2925).
  D-Cysteine => Pyruvate. D-Cysteine + H2O <=> Hydrogen sulfide + Ammonia + Pyruvate (R01874, EC 4.4.1.15). Catalysed by D-cysteine desulfhydrase: t0923.
  L-Cystine => Thiocysteine. L-Cystine + H2O <=> Pyruvate + Ammonia + Thiocysteine (R02408, EC 4.4.1.13). Catalysed by cysteine-S-conjugate beta-lyase: metC; cysteine-S-conjugate beta-lyase: t1470.
  L-Serine => Dehydroalanine. L-Serine <=> Dehydroalanine + H2O (R00590, EC 4.3.1.17). Catalysed by L-serine dehydratase: sdaC (t0659), sdaA (t1051), sdaB (t2879), tdcG (t3160).
  O-Phospho-L-serine <=> 3-Phosphonooxypyruvate. O-Phospho-L-serine + 2-Oxoglutarate <=> 3-Phosphonooxypyruvate + L-Glutamate (R04173, EC 2.6.1.52). Catalysed by phosphoserine aminotransferase: serC (t1957).
  3-Phosphonooxypyruvate <=> 3-Phospho-D-glycerate. 3-Phospho-D-glycerate + NAD+ <=> 3-Phosphonooxypyruvate + NADH + H+ (R01513, EC 1.1.1.95). Catalysed by D-3-phosphoglycerate dehydrogenase / 2-oxoglutarate reductase: serA (t2980).
  O-Phospho-L-serine => L-Cysteine. O-Phospho-L-serine + Hydrogen sulfide <=> L-Cysteine + Orthophosphate (R07274, EC 2.5.1.47). Catalysed by cysteine synthase: cysK, t2401.
  O-Acetyl-L-serine => S-Sulfo-L-cysteine. O-Acetyl-L-serine + Thiosulfate <=> S-Sulfo-L-cysteine + Acetate (R03132, EC 2.5.1.144). Catalysed by S-sulfo-L-cysteine synthase (O-acetyl-L-serine-dependent): cysM (t0418).
  L-Methionine S-oxide => L-Methionine. L-Methionine + Thioredoxin disulfide + H2O <=> L-Methionine S-oxide + Thioredoxin (R02025, EC 1.8.4.14). Catalysed by L-methionine (R)-S-oxide reductase: t1031.
  (2R)-3-Sulfolactate <=> 3-Sulfopyruvate. (2R)-3-Sulfolactate + NAD+ <=> 3-Sulfopyruvate + NADH + H+ (R07136, EC 1.1.1.37). Catalysed by malate dehydrogenase: mdh (t3274).

## Compounds on the reference map, across all species
S-Adenosyl-L-methionine; S-Adenosyl-L-homocysteine; Pyruvate; L-Alanine; L-Aspartate; Glutathione; Sulfate; L-Serine; L-Methionine; Sulfite; L-Cysteine; 2-Oxobutanoate; L-Homocysteine; 5'-Methylthioadenosine; 3-Phospho-D-glycerate; L-Homoserine; Hydrogen sulfide; Methanethiol; L-Aspartate 4-semialdehyde; L-Cystine; L-Cysteate; 3-Sulfino-L-alanine; D-Cysteine; Mercaptopyruvate; O-Acetyl-L-serine; O-Phospho-L-serine; O-Acetyl-L-homoserine; O-Phospho-L-homoserine; O-Succinyl-L-homoserine; S-Adenosylmethioninamine; 4-Methylthio-2-oxobutanoic acid; 1-Aminocyclopropane-1-carboxylate; L-Homocystine; Thiocysteine; Dehydroalanine; L-Cystathionine; (S)-2-Aminobutanoate; L-Methionine S-oxide; 4-Phospho-L-aspartate; 5-Methylthio-D-ribose; N-Formylmethionine; 3-Phosphonooxypyruvate; S-Inosyl-L-homocysteine; S-Ribosyl-L-homocysteine; S-Methyl-5-thio-D-ribose 1-phosphate; S-Methyl-5-thio-D-ribulose 1-phosphate; Nicotianamine; Aminoacyl-L-methionine; S-Glutathionyl-L-cysteine; 3-Sulfinylpyruvate; 3-Sulfopyruvate; 3-Mercaptolactate; S-Sulfo-L-cysteine; Ethylene; 3-(Methylthio)propanoate; Sulfur dioxide; 1-Deoxy-D-xylulose 5-phosphate; HSO3-; (S)-3-Sulfolactate; (2R)-3-Sulfolactate; 1,2-Dihydroxy-5-(methylthio)pent-1-en-3-one; 2,3-Diketo-5-methylthiopentyl-1-phosphate; 2-Hydroxy-3-keto-5-methylthiopentenyl-1-phosphate; N-Acyl-L-homoserine lactone; 5'-S-Methyl-5'-thioinosine; gamma-L-Glutamyl-L-2-aminobutyrate; Ophthalmate; S-Methyl-1-thio-D-xylulose 5-phosphate

## Modules complete in this genome
  Cysteine biosynthesis, serine => cysteine (M00021)
  Methionine biosynthesis, aspartate => homoserine => methionine (M00017)

## Related pathways
  Glycolysis / Gluconeogenesis; Alanine, aspartate and glutamate metabolism; Glycine, serine and threonine metabolism; Valine, leucine and isoleucine biosynthesis; Taurine and hypotaurine metabolism; Glutathione metabolism; Pyruvate metabolism; Propanoate metabolism; Pantothenate and CoA biosynthesis; Terpenoid backbone biosynthesis; Sulfur metabolism
